One subsystem of Path2Models BMID000000141424, a genome-scale metabolic model of Stigmatella aurantiaca (strain DW4/3-1): 1 reaction and 6 genes.
The model assigns no subsystems; reactions are grouped by the KEGG pathway of their KEGG reaction, so a group may be only a fragment of its pathway. Arrows are two-way because the pipeline did not curate directions.

- H(+) + malonyl-CoA(5-) + ADP + phosphate ⇌ acetyl-CoA(4-) + ATP + bicarbonate in the intracellular. Acetyl-CoA:carbon-dioxide ligase (ADP-forming) (EC 6.4.1.2), encoded by STAUR_1680 or STAUR_3456 or STAUR_4502 or STAUR_6253 or STAUR_6436 or STAUR_6437.

Subsystem: Aflatoxin biosynthesis